Path2Models BMID000000141641: Synthesis and degradation of ketone bodies
Organism: Acholeplasma laidlawii (strain PG-8A)
2 reactions and 2 genes.
The model assigns no subsystems; reactions are grouped by the KEGG pathway of their KEGG reaction, so a group may be only a fragment of its pathway. Arrows are two-way because the pipeline did not curate directions.

- H(+) + CoA + (3S)-3-hydroxy-3-methylglutaryl-CoA(5-) <=> acetoacetyl-CoA(4-) + H2O + acetyl-CoA(4-) in the intracellular. acetyl-CoA:acetoacetyl-CoA C-acetyltransferase (thioester-hydrolysing, carboxymethyl-forming) (EC 2.3.3.10, 4.1.3.5), encoded by ACL_RS01105.
- CoA + acetoacetyl-CoA(4-) <=> 2 acetyl-CoA(4-) in the intracellular. Acetyl-CoA:acetyl-CoA C-acetyltransferase (EC 2.3.1.16, 2.3.1.9), encoded by ACL_RS02520.